# Ascorbate and aldarate metabolism - Flavobacterium psychrophilum FPG3
KEGG pathway fpo00053
Organism: Flavobacterium psychrophilum FPG3 (Prokaryotes > Bacteria > Bacteroidota > Flavobacterium)
Genes are placed on KEGG's reference pathway by orthology. The organism may not use every step.
Only part of this genome's gene assignments is listed here.
Class: Metabolism > Carbohydrate metabolism

Reactions
UDP-glucose => UDP-glucuronate. UDP-glucose + H2O + 2 NAD+ <=> UDP-glucuronate + 2 NADH + 2 H+ (R00286, EC 1.1.1.22). Catalysed by UDPglucose 6-dehydrogenase: FPG3_03015.
D-Glucuronolactone <=> D-Glucarate. D-Glucuronolactone + NAD+ + 2 H2O <=> D-Glucarate + NADH + H+ (R02957, EC 1.2.1.3). Catalysed by aldehyde dehydrogenase (NAD+): FPG3_06520.
2,5-Dioxopentanoate <=> 2-Oxoglutarate. 2,5-Dioxopentanoate + NADP+ + H2O <=> 2-Oxoglutarate + NADPH + H+ (R00264, EC 1.2.1.3). Catalysed by aldehyde dehydrogenase (NAD+): FPG3_06520.
